Pentose phosphate pathway in Gardnerella vaginalis JCP8066
Subsystem of 1261064.4 (emmamglass/bacterialvaginosis_interactions), a genome-scale metabolic model of Gardnerella vaginalis JCP8066. It holds 13 reactions and 17 genes.
The model file names no subsystems; reactions are grouped by the subsystem or pathway that their identifiers have in BiGG, VMH, KEGG or MetaCyc, so a group may be only a fragment of its pathway.
The model names genes by KEGG entries, such as gvg:HMPREF0421_21326. These are probably homologs, not this organism's own genes.

1. 6-phosphoglucose dehydrogenase (rxn38115_c), EC 1.1.1.49
   NADP + beta-D-Glucose 6-phosphate <=> 6-phospho-D-glucono-1-5-lactone + NADPH + H+  (cytosol)
   Genes: gvg:HMPREF0421_21326

2. 6-Phosphogluconolactonase (rxn19018_c), EC 3.1.1.31
   H2O + 6-phospho-D-glucono-1-5-lactone <=> H+ + 6-Phospho-D-gluconate  (cytosol)
   Genes: gvg:HMPREF0421_21328

3. Phosphogluconate Dehydrogenase (Decarboxylating) (rxn38009_c), EC 1.1.1.351, 1.1.1.44
   NADP + 6-Phospho-D-gluconate <=> NADPH + CO2 + D-Ribulose5-phosphate  (cytosol)
   Genes: gvg:HMPREF0421_21329 or snu:SPNA45_01674

4. Erythrose-4-Phosphate Epimerase (rxn28146_c), EC 5.1.3.1
   D-Ribulose5-phosphate <=> D-Xylulose5-phosphate  (cytosol)
   Genes: gvh:HMPREF9231_0758

5. Transketolase (rxn34273_c), EC 2.2.1.1
   D-Xylulose5-phosphate + alpha-D-Ribose 5-phosphate <=> Sedoheptulose7-phosphate + Glyceraldehyde3-phosphate  (cytosol)
   Genes: apv:Apar_0129 or gva:HMPREF0424_0902

6. D-Fructose 6-phosphate:D-glyceraldehyde-3-phosphate glycolaldehyde transferase (rxn27536_c), EC 2.2.1.1
   D-Xylulose5-phosphate + D-Erythrose4-phosphate <=> Glyceraldehyde3-phosphate + 6-O-phosphonato-beta-D-fructofuranose  (cytosol)
   Genes: apv:Apar_0129 or gva:HMPREF0424_0902

7. Transaldolase (rxn33318_c), EC 2.2.1.2
   Glyceraldehyde3-phosphate + Sedoheptulose7-phosphate <=> D-fructose-6-phosphate + D-Erythrose4-phosphate  (cytosol)
   Genes: gvg:HMPREF0421_20790

8. D-Xylulose 5-Phosphate D-Glyceraldehyde-3-Phosphate-Lyase (Adding Phosphate; Acetyl-Phosphate-Forming) (rxn01187_c), EC 4.1.2.22, 4.1.2.9
   Phosphate + D-Xylulose5-phosphate => H2O + Glyceraldehyde3-phosphate + Acetylphosphate  (cytosol)
   Genes: gva:HMPREF0424_0625

9. 5-phosphoribose isomerase (rxn38284_c), EC 5.3.1.6
   ribose-5-phosphate <=> D-Ribulose5-phosphate  (cytosol)
   Genes: gvh:HMPREF9231_1170

10. Ribokinase (rxn33469_c), EC 2.7.1.15
   ATP + D-Ribose <=> ADP + H+ + ribose-5-phosphate  (cytosol)
   Genes: acac:EYQ97_09265 or hbo:Hbor_09670 or gvh:HMPREF9231_0377

11. 5-phosphoribose pyrophosphorylase (rxn38273_c), EC 2.7.6.1
   ribose-5-phosphate + ATP <=> AMP + H+ + PRPP  (cytosol)
   Genes: gvh:HMPREF9231_0378 or gvh:HMPREF9231_0708

12. Deoxyribokinase (rxn01987_c), EC 2.7.1.15
   deoxyribose-5-phosphate + ADP + H+ <=> Thyminose + ATP  (cytosol)
   Genes: acac:EYQ97_09265 or hbo:Hbor_09670 or gvh:HMPREF9231_0377

13. Phosphoglucomutase (rxn34262_c), EC 5.4.2.2, 5.4.2.7
   Ribose 1-phosphate <=> alpha-D-Ribose 5-phosphate  (cytosol)
   Genes: stur:STURON_00823 or gva:HMPREF0424_0298